traumatin and (Z)-3-hexen-1-yl acetate biosynthesis in an organism or community that the file does not name
Subsystem of 376_genome (pavan-kumar-s/community_modelling), a genome-scale metabolic model of an organism or community that the file does not name. It holds 4 reactions and 4 genes.

reaction | equation | compartment | EC | gene rule | PMID
Ethanol:NADP+ oxidoreductase | NADP + Ethanol ⇌ H+ + NADPH + Acetaldehyde | cytosol | 1.1.1.2 | NODE_11_29268_30434 or NODE_3_516230_515091 | -
Glycerol:NADP+ oxidoreductase | NADP + Glycerol ⇌ H+ + NADPH + D-Glyceraldehyde | cytosol | 1.1.1.2 | NODE_11_29268_30434 or NODE_2_241252_242076 or NODE_3_516230_515091 or NODE_6_270211_269405 | -
indole-3-ethanol:NADP+ oxidoreductase | NADP + Tryptophol ⇌ H+ + NADPH + Indoleacetaldehyde | cytosol | 1.1.1.2 | NODE_11_29268_30434 or NODE_3_516230_515091 | -
6-Hydroxyhexanoate:NADP+ oxidoreductase | NADP + 6-Hydroxyhexanoate ⇌ H+ + NADPH + 6-Oxohexanoate | cytosol | 1.1.1.2 | NODE_11_29268_30434 or NODE_3_516230_515091 | -

Genes: NODE_11_29268_30434, NODE_3_516230_515091, NODE_2_241252_242076, NODE_6_270211_269405